Oxford Tomato Core Model (nadinetoepfer/mmon-gcm): ascorbate glutathione cycle
Organism: an organism or community that the file does not name
5 reactions.

reaction | equation | compartment | EC | gene rule | PMID
1.8.5.1_RXN_m: 1.8.5.1-RXN:Glutathione dehydrogenase (ascorbate) | 2 GSH + L-DEHYDRO-ASCORBATE -> 0.09 H+ + 0.09 OXIDIZED-GLUTATHIONE + L-Ascorbate + 0.91 OXIDIZED-GLUTATHIONE | mitochondrion | 1.8.5.1 | - | -
RXN_3522_p: RXN-3522:NIL | H+ + NADPH + 2 CPD-318 -> NADP + 2 L-Ascorbate | plastid | 1.6.5.4 | - | -
RXN_3521_p: RXN-3521:NIL | HYDROGEN-PEROXIDE + 2 L-Ascorbate -> 2 CPD-318 + 2 H2O | plastid | 1.11.1.11 | - | -
RXN_3523_p: RXN-3523:NIL | 2 CPD-318 -> L-DEHYDRO-ASCORBATE + L-Ascorbate | plastid | - | - | -
1.8.5.1_RXN_p: 1.8.5.1-RXN:Glutathione dehydrogenase (ascorbate) | 2 GSH + L-DEHYDRO-ASCORBATE -> 0.09 OXIDIZED-GLUTATHIONE + L-Ascorbate + 0.91 OXIDIZED-GLUTATHIONE + 0.09 H+ | plastid | 1.8.5.1 | - | -